One subsystem of KBase model GCF_001005905.1, a genome-scale metabolic model of Salinicoccus halodurans: 5 reactions and 12 genes.
The model file names no subsystems; reactions are grouped by the subsystem or pathway that their identifiers have in BiGG, VMH, KEGG or MetaCyc, so a group may be only a fragment of its pathway.

reaction | equation | compartment | EC | gene rule | PMID
glycerol:NAD+ 2-oxidoreductase | NAD + Glycerol <-> NADH + H+ + Glycerone | cytosol | 1.1.1.6 | AAT16_RS10735 | -
ATP:glycerone phosphotransferase | ATP + Glycerone <-> ADP + H+ + Glycerone-phosphate | cytosol | 2.7.1.29 | AAT16_RS04285 or AAT16_RS04280 | -
ATP:glycerol 3-phosphotransferase | ATP + Glycerol <-> ADP + H+ + Glycerol-3-phosphate | cytosol | 2.7.1.30 | AAT16_RS03355 | -
Glycerol:NAD+ oxidoreductase | NAD + Glycerol <-> NADH + H+ + D-Glyceraldehyde | cytosol | 1.1.1.-, 1.1.1.1, 1.1.1.21 | AAT16_RS01670 and AAT16_RS10370 and AAT16_RS02205 | -
D-Glyceraldehyde:NAD+ oxidoreductase | H2O + NAD + D-Glyceraldehyde -> NADH + 2 H+ + Glycerate | cytosol | 1.2.1.3 | AAT16_RS00735 and AAT16_RS01055 and AAT16_RS12690 and AAT16_RS10400 and AAT16_RS04740 | -

Genes: AAT16_RS10735, AAT16_RS03355, AAT16_RS01670, AAT16_RS10370, AAT16_RS02205, AAT16_RS04285, AAT16_RS04280, AAT16_RS00735, AAT16_RS01055, AAT16_RS12690, AAT16_RS10400, AAT16_RS04740

Subsystem: Glycerolipid metabolism